Glycerophospholipid metabolism in Gardnerella pickettii 00703Bmash
Subsystem of 698958.3 (emmamglass/Gardnerella_Pangenome), a genome-scale metabolic model of Gardnerella pickettii 00703Bmash. It holds 9 reactions and 6 genes.
The model file names no subsystems; reactions are grouped by the subsystem or pathway that their identifiers have in BiGG, VMH, KEGG or MetaCyc, so a group may be only a fragment of its pathway.
Identifiers like gvh:HMPREF9231_1244 are KEGG genes, often of other species, which seem to stand in for this genome's matching genes.

1. 1.1.1.8-RXN, EC 1.1.1.94
   Glycerol-3-phosphate + NAD ⇌ NADH + H+ + Glycerone-phosphate  (cytosol)
   Genes: gvh:HMPREF9231_1244

2. Glycerol-3-Phosphate Dehydrogenase (Nad(P)+)-(Nadp), EC 1.1.1.94
   NADP + Glycerol-3-phosphate ⇌ NADPH + H+ + Glycerone-phosphate  (cytosol)
   Genes: gvh:HMPREF9231_1244

3. S-Adenosyl-L-methionine:phosphatidylethanolamine N-methyltransferase, EC 2.1.1.17
   Phosphatidylethanolamine + S-Adenosyl-L-methionine ⇌ Phosphatidyl-N-methylethanolamine + S-Adenosyl-homocysteine + H+  (cytosol)
   Genes: cpel:CPEL_0604

4. S-Adenosyl-L-Methionine:Phosphatidyl-N-Dimethylethanolamine N-Methyltransferase, EC 2.1.1.71
   Phosphatidyl-N-dimethylethanolamine + S-Adenosyl-L-methionine ⇌ Lecithin + S-Adenosyl-homocysteine + H+  (cytosol)
   Genes: cpel:CPEL_0604

5. Phosphatidyl-N-Methylethanolamine N-Methyltransferase, EC 2.1.1.71
   S-Adenosyl-L-methionine + Phosphatidyl-N-methylethanolamine ⇌ S-Adenosyl-homocysteine + H+ + Phosphatidyl-N-dimethylethanolamine  (cytosol)
   Genes: cpel:CPEL_0604

6. CTP:phosphatidate cytidyltransferase, EC 2.7.7.41
   CTP + 1,2-diacyl-sn-glycerol 3-phosphate ⇌ PPi + CDP-diacylglycerol  (cytosol)
   Genes: gvg:HMPREF0421_20811

7. CDPdiacylglycerol:sn-glycerol-3-phosphate 3-phosphatidyltransferase, EC 2.7.8.5
   CDP-diacylglycerol + Glycerol-3-phosphate ⇌ CMP + Phosphatidylglycerophosphate + H+  (cytosol)
   Genes: gvg:HMPREF0421_20870 or gvh:HMPREF9231_0710

8. Cdp-Diacylglycerol:Phosphatidylglycerol 3-Phosphatidyltransferase, EC 2.7.8.-
   CDP-diacylglycerol + Phosphatidylglycerol ⇌ Cardiolipin + CMP + H+  (cytosol)
   Genes: gvg:HMPREF0421_20814

9. 2,3-bis-(O-phytanyl)-sn-glycerol 1-phosphate:acceptor oxidoreductase, EC 1.3.99.34
   (2S)-2,3-bis{[(3R,7R,11R)-3,7,11,15-tetramethylhexadecyl]oxy}propyl phosphate + A ⇌ 2,3-Bis-O-(geranylgeranyl)glycerol 1-phosphate + AH2  (cytosol)

Genes: gvh:HMPREF9231_1244, gvg:HMPREF0421_20870, gvh:HMPREF9231_0710, gvg:HMPREF0421_20814, cpel:CPEL_0604, gvg:HMPREF0421_20811